m9-EX_glc_e7.44-controlContext_Model (extrevaro/e-merlin): Transport, Inner Membrane
Organism: Pseudomonas putida KT2440
157 reactions and 162 genes.
The model file names no subsystems; reactions are grouped by the subsystem or pathway that their identifiers have in BiGG, VMH, KEGG or MetaCyc, so a group may be only a fragment of its pathway.

reaction | equation | compartment | EC | gene rule | PMID
2AGPE160tipp: 2-Acyl-sn-glycero-3-phosphoethanolamine (n-C16:0) transporter via facilitated diffusion (periplasm) | 2-Acyl-sn-glycero-3-phosphoethanolamine (n-C16:0) [periplasm] → 2-Acyl-sn-glycero-3-phosphoethanolamine (n-C16:0) [cytosol] | several | - | PP_1700 | -
2AGPE161tipp: 2-Acyl-sn-glycero-3-phosphoethanolamine (n-C16:1) transporter via facilitated diffusion (periplasm) | 2-Acyl-sn-glycero-3-phosphoethanolamine (n-C16:1) [periplasm] → 2-Acyl-sn-glycero-3-phosphoethanolamine (n-C16:1) [cytosol] | several | - | PP_1700 | -
2AGPE180tipp: 2-Acyl-sn-glycero-3-phosphoethanolamine (n-C18:0) transporter via facilitated diffusion (periplasm) | 2-Acyl-sn-glycero-3-phosphoethanolamine (n-C18:0) [periplasm] → 2-Acyl-sn-glycero-3-phosphoethanolamine (n-C18:0) [cytosol] | several | - | PP_1700 | -
2AGPE181tipp: 2-Acyl-sn-glycero-3-phosphoethanolamine (n-C18:1) transporter via facilitated diffusion (periplasm) | 2-Acyl-sn-glycero-3-phosphoethanolamine (n-C18:1) [periplasm] → 2-Acyl-sn-glycero-3-phosphoethanolamine (n-C18:1) [cytosol] | several | - | PP_1700 | -
2AGPG160tipp: 2-Acyl-sn-glycero-3-phosphoglycerol (n-C16:0) transporter via facilitated diffusion (periplasm) | 2-Acyl-sn-glycero-3-phosphoglycerol (n-C16:0) [periplasm] → 2-Acyl-sn-glycero-3-phosphoglycerol (n-C16:0) [cytosol] | several | - | PP_1700 | -
2AGPG161tipp: 2-Acyl-sn-glycero-3-phosphoglycerol (n-C16:1) transporter via facilitated diffusion (periplasm) | 2-Acyl-sn-glycero-3-phosphoglycerol (n-C16:1) [periplasm] → 2-Acyl-sn-glycero-3-phosphoglycerol (n-C16:1) [cytosol] | several | - | PP_1700 | -
2AGPG180tipp: 2-Acyl-sn-glycero-3-phosphoglycerol (n-C18:0) transporter via facilitated diffusion (periplasm) | 2-Acyl-sn-glycero-3-phosphoglycerol (n-C18:0) [periplasm] → 2-Acyl-sn-glycero-3-phosphoglycerol (n-C18:0) [cytosol] | several | - | PP_1700 | -
2AGPG181tipp: 2-Acyl-sn-glycero-3-phosphoglycerol (n-C18:1) transporter via facilitated diffusion (periplasm) | 2-Acyl-sn-glycero-3-phosphoglycerol (n-C18:1) [periplasm] → 2-Acyl-sn-glycero-3-phosphoglycerol (n-C18:1) [cytosol] | several | - | PP_1700 | -
2DHGLCNkt_tpp: 2 ketogluconate transporter | 2-Dehydro-D-gluconate [periplasm] + H+ [periplasm] → 2-Dehydro-D-gluconate [cytosol] + H+ [cytosol] | several | - | PP_3377 | -
ACSERtpp: O-Acetyl-L-serine export via facilitated transport | O-Acetyl-L-serine [cytosol] → O-Acetyl-L-serine [periplasm] | several | - | PP_2872 | -
ALLTNt2rpp: Allantoin transport in via proton symport (periplasm) | Allantoin [periplasm] + H+ [periplasm] ⇌ Allantoin [cytosol] + H+ [cytosol] | several | - | PP_4309 | -
ARBt3ipp: L-arabinose transport via proton antiport (periplasm) | L-Arabinose [cytosol] + H+ [periplasm] → L-Arabinose [periplasm] + H+ [cytosol] | several | - | PP_2428 | -
ARGORNt7pp: Arginine/ornithine antiporter (periplasm) | L-Arginine [periplasm] + Ornithine [cytosol] ⇌ L-Arginine [cytosol] + Ornithine [periplasm] | several | - | PP_1002 or PP_1003 | -
ARGt2pp: L lysine transport in via proton symport  periplasm | L-Arginine [periplasm] + H+ [periplasm] → L-Arginine [cytosol] + H+ [cytosol] | several | - | PP_3727 | -
ASO4rt2rpp: Arsenate reversible transport via symport (periplasm) | Arsenate [periplasm] + H+ [periplasm] → Arsenate [cytosol] + H+ [cytosol] | several | - | PP_1373 or PP_4103 | -
BZt1pp: Benzoate transport in via proton symport (periplasm) | Benzoate [periplasm] + H+ [periplasm] ⇌ Benzoate [cytosol] + H+ [cytosol] | several | - | PP_3165 | -
BZt2_pp: Benzoate transport in via proton symport  2H | Benzoate [periplasm] + 2 H+ [periplasm] → Benzoate [cytosol] + 2 H+ [cytosol] | several | - | PP_1188 | -
CBIuabcpp: Cobinamide transport via ABC system (uptake, periplasm) | ATP C10H12N5O13P3 [cytosol] + Cobinamide [periplasm] + H2O [cytosol] → ADP C10H12N5O10P2 [cytosol] + Cobinamide [cytosol] + H+ [cytosol] + Phosphate [cytosol] | several | 3.6.3.33 | (PP_0524 and PP_2416 and PP_2417) or (PP_0524 and PP_4687 and PP_4688) | -
CBL1abcpp: Cob(1)alamin transport via ABC system (periplasm) | ATP C10H12N5O13P3 [cytosol] + Cob(I)alamin [periplasm] + H2O [cytosol] → ADP C10H12N5O10P2 [cytosol] + Cob(I)alamin [cytosol] + H+ [cytosol] + Phosphate [cytosol] | several | 3.6.3.33 | (PP_0524 and PP_2416 and PP_2417) or (PP_0524 and PP_4687 and PP_4688) | -
CD2t4pp: Cadmium (Cd+2) transport out via proton antiport (periplasm) | Cadmium [cytosol] + H+ [periplasm] + Potassium [periplasm] → Cadmium [periplasm] + H+ [cytosol] + Potassium [cytosol] | several | - | PP_0026 | -
CREATtpp: Creatine transport via proton symport  reversible  periplasm | Creatine cytosol [periplasm] + H+ [periplasm] ⇌ Creatine cytosol [cytosol] + H+ [cytosol] | several | - | PP_3666 | -
CSNt2pp: Cytosine transport in via proton symport (periplasm) | Cytosine [periplasm] + H+ [periplasm] → Cytosine [cytosol] + H+ [cytosol] | several | - | PP_3187 | -
CYANt2pp: Cyanate transport via proton symport  periplasm | Hydrogen cyanide [periplasm] + H+ [periplasm] → Hydrogen cyanide [cytosol] + H+ [cytosol] | several | - | PP_0970 or PP_3751 | -
CYStpp: L-cysteine export via facilitated transport | L-Cysteine [cytosol] → L-Cysteine [periplasm] | several | - | PP_2872 | -
ETHAt2pp: Ethanolamine transport in via proton symport | Ethanolamine [periplasm] + H+ [periplasm] → Ethanolamine [cytosol] + H+ [cytosol] | several | - | PP_0544 | -
ETHSO3abcpp: Ethanesulfonate transport via ABC system (periplasm) | ATP C10H12N5O13P3 [cytosol] + Ethanesulfonate [periplasm] + H2O [cytosol] → ADP C10H12N5O10P2 [cytosol] + Ethanesulfonate [cytosol] + H+ [cytosol] + Phosphate [cytosol] | several | - | (PP_0231 and PP_0232 and PP_0233) or (PP_0237 and PP_0239 and PP_0240) | -
FACOAL50t2pp: Fatty-acid--CoA ligase (pentanoate / valerate transport via vectoral Co-A coupling) | ATP C10H12N5O13P3 [cytosol] + CoA [cytosol] + H+ [periplasm] + Pentanoate [periplasm] → AMP C10H12N5O7P [cytosol] + H+ [cytosol] + Diphosphate [cytosol] + Pentanoyl-CoA [cytosol] | several | - | PP_2213 or PP_4549 or PP_4550 | -
FBACabcpp: Ferribactin  ABC system  cytoplasm to periplasm | ATP C10H12N5O13P3 [cytosol] + Ferribactin Pputida KT2440 specific [cytosol] + H2O [cytosol] → ADP C10H12N5O10P2 [cytosol] + Ferribactin Pputida KT2440 specific [periplasm] + H+ [cytosol] + Phosphate [cytosol] | several | - | PP_4216 | -
FORt2pp: Formate transport via proton symport (uptake only, periplasm) | Formate [periplasm] + H+ [periplasm] → Formate [cytosol] + H+ [cytosol] | several | - | PP_1156 | -
FRUptspp: D-fructose transport via PEP:Pyr PTS (periplasm) | D-Fructose [periplasm] + Phosphoenolpyruvate [cytosol] → D-Fructose 1-phosphate [cytosol] + Pyruvate [cytosol] | several | - | PP_0793 and PP_0795 | -
FUMt2_2pp: Fumarate transport via proton symport (2 H) (periplasm) | Fumarate [periplasm] + 2 H+ [periplasm] → Fumarate [cytosol] + 2 H+ [cytosol] | several | - | PP_1188 | -
GALCTt2rpp: D-galactarte transport via proton symport, reversible (periplasm) | D-Galactarate [periplasm] + H+ [periplasm] ⇌ D-Galactarate [cytosol] + H+ [cytosol] | several | - | PP_1710 or PP_3600 or PP_4758 | -
GCALDtabcpp: Glycaldehyde transport via ABC system  periplasm | ATP C10H12N5O13P3 [cytosol] + Glycolaldehyde [periplasm] + H2O [cytosol] → ADP C10H12N5O10P2 [cytosol] + Glycolaldehyde [cytosol] + H+ [cytosol] + Phosphate [cytosol] | several | - | PP_2673 and PP_2676 | -
GLCNt2rpp: D-gluconate transport via proton symport, reversible (periplasm) | D-Gluconate [periplasm] + H+ [periplasm] ⇌ D-Gluconate [cytosol] + H+ [cytosol] | several | - | PP_0652 or PP_3417 | -
GLCRt2rpp: D-glucarate transport via proton symport, reversible (periplasm) | D-Glucarate [periplasm] + H+ [periplasm] ⇌ D-Glucarate [cytosol] + H+ [cytosol] | several | - | PP_1710 or PP_3600 or PP_4758 | -
GLUTARt2rpp: Glutarate reversible transport via symport  periplasm | Glutarate [periplasm] + H+ [periplasm] ⇌ Glutarate [cytosol] + H+ [cytosol] | several | - | PP_1400 | -
GLUabcpp: L-glutamate transport via ABC system (periplasm) | ATP C10H12N5O13P3 [cytosol] + L-Glutamate [periplasm] + H2O [cytosol] → ADP C10H12N5O10P2 [cytosol] + L-Glutamate [cytosol] + H+ [cytosol] + Phosphate [cytosol] | several | 3.6.3.21 | (PP_1068 and PP_1069 and PP_1070 and PP_1071) or (PP_1297 and PP_1298 and PP_1299 and PP_1300) | -
GLUt4pp: Na+/glutamate symport (periplasm) | L-Glutamate [periplasm] + Sodium [periplasm] → L-Glutamate [cytosol] + Sodium [cytosol] | several | - | PP_0996 | -
GLYALDtpp: Glyceraldehyde facilitated diffusion (periplasm) | D-Glyceraldehyde [periplasm] ⇌ D-Glyceraldehyde [cytosol] | several | - | PP_1076 | -
GLYBt2pp: Glycine betaine transport via proton symport (periplasm) | Glycine betaine [periplasm] + H+ [periplasm] → Glycine betaine [cytosol] + H+ [cytosol] | several | - | PP_2914 | -
GLYBti4pp: Betaine transport  sodium symport | Glycine betaine [periplasm] + Sodium [periplasm] → Glycine betaine [cytosol] + Sodium [cytosol] | several | - | PP_0229 or PP_3957 or PP_5061 or PP_5374 | -
GLYCAt2rpp: D-glycerate transport via proton symport, reversible (periplasm) | H+ [periplasm] + (R)-Glycerate [periplasm] ⇌ H+ [cytosol] + (R)-Glycerate [cytosol] | several | - | PP_3600 | -
GLYCLTt2rpp: Glycolate transport via proton symport, reversible (periplasm) | H+ [periplasm] + Glycolate C2H3O3 [periplasm] ⇌ H+ [cytosol] + Glycolate C2H3O3 [cytosol] | several | - | PP_4735 | -
GLYCLTt4pp: Glycolate transport via sodium symport (periplasm) | Glycolate C2H3O3 [periplasm] + Sodium [periplasm] → Glycolate C2H3O3 [cytosol] + Sodium [cytosol] | several | - | PP_1743 | -
GLYCtpp: Glycerol transport via channel (periplasm) | Glycerol [cytosol] ⇌ Glycerol [periplasm] | several | - | PP_1076 | -
GLYt2pp: Glycine transport in via proton symport (periplasm) | Glycine [periplasm] + H+ [periplasm] → Glycine [cytosol] + H+ [cytosol] | several | - | PP_4840 | -
GLYt4pp: Glycine transport in via sodium symport (periplasm) | Glycine [periplasm] + Sodium [periplasm] → Glycine [cytosol] + Sodium [cytosol] | several | - | PP_0496 | -
GUAt2pp: Guanine transport in via proton symport (periplasm) | H+ [periplasm] + Guanine [periplasm] → H+ [cytosol] + Guanine [cytosol] | several | - | PP_4284 or PP_4290 | -
H2Otpp: H2O transport via diffusion (periplasm) | H2O [periplasm] ⇌ H2O [cytosol] | several | - | PP_4282 or PP_s0001 | -
HISt2rpp: L-histidine reversible transport via proton symport (periplasm) | H+ [periplasm] + L-Histidine [periplasm] ⇌ H+ [cytosol] + L-Histidine [cytosol] | several | - | PP_0927 or PP_4492 | -
HOMt2pp: L-homoserineserine efflux via proton symport | H+ [periplasm] + L-Homoserine [cytosol] → H+ [cytosol] + L-Homoserine [periplasm] | several | - | PP_2239 | -
HXANt2pp: Hypoxanthine transport in via proton symport (periplasm) | H+ [periplasm] + Hypoxanthine [periplasm] → H+ [cytosol] + Hypoxanthine [cytosol] | several | - | PP_4284 | -
ICITt_kt: Isocitrate transport in via proton symport | H+ [periplasm] + Isocitrate [periplasm] ⇌ H+ [cytosol] + Isocitrate [cytosol] | several | - | PP_0147 or PP_2057 or PP_2703 | -
ILEt2rpp: L-isoleucine reversible transport via proton symport (periplasm) | H+ [periplasm] + L-Isoleucine [periplasm] ⇌ H+ [cytosol] + L-Isoleucine [cytosol] | several | - | PP_4184 | -
ISETACabcpp: Isethionate transport via ABC system (periplasm) | ATP C10H12N5O13P3 [cytosol] + Isethionic acid [periplasm] + H2O [cytosol] → ADP C10H12N5O10P2 [cytosol] + H+ [cytosol] + Isethionic acid [cytosol] + Phosphate [cytosol] | several | - | (PP_0231 and PP_0232 and PP_0233) or (PP_0237 and PP_0239 and PP_0240) | -
LCTSt3ipp: Lactose transport via proton aniport (periplasm) | H+ [periplasm] + Lactose C12H22O11 [cytosol] → H+ [cytosol] + Lactose C12H22O11 [periplasm] | several | - | PP_2428 | -
LEUt2rpp: L-leucine reversible transport via proton symport (periplasm) | H+ [periplasm] + L-Leucine [periplasm] ⇌ H+ [cytosol] + L-Leucine [cytosol] | several | - | PP_4184 | -
LYSabcpp: L-lysine transport via ABC system (periplasm) | ATP C10H12N5O13P3 [cytosol] + H2O [cytosol] + L-Lysine [periplasm] → ADP C10H12N5O10P2 [cytosol] + H+ [cytosol] + L-Lysine [cytosol] + Phosphate [cytosol] | several | 3.6.3.21 | (PP_0280 and PP_0281 and PP_0282 and PP_0283) or (PP_3593 and PP_3594 and PP_3595 and PP_3597) or (PP_4483 and PP_4484 and PP_4485 and PP_4486) | -
L_LACt2rpp: L-lactate reversible transport via proton symport (periplasm) | H+ [periplasm] + L-Lactate [periplasm] ⇌ H+ [cytosol] + L-Lactate [cytosol] | several | - | PP_4735 | -
MALt2_2pp: Malate transport via proton symport (2 H) (periplasm) | 2 H+ [periplasm] + L-Malate [periplasm] → 2 H+ [cytosol] + L-Malate [cytosol] | several | - | PP_1188 or PP_2056 or PP_2255 | -
MCSNtpp: Cytosine transport in via proton symport  periplasm | 5-Methylcytosine [periplasm] + H+ [periplasm] → 5-Methylcytosine [cytosol] + H+ [cytosol] | several | - | PP_3187 | -
MELIBt3ipp: Melibiose transport in via antiport (periplasm) | H+ [periplasm] + Melibiose C12H22O11 [cytosol] → H+ [cytosol] + Melibiose C12H22O11 [periplasm] | several | - | PP_2428 | -
MEOHtrpp: Methanol reversible transport via diffusion (periplasm) | Methanol [periplasm] ⇌ Methanol [cytosol] | several | - | PP_s0001 | -
MSO3abcpp: Methanesulfonate transport via ABC system (periplasm) | ATP C10H12N5O13P3 [cytosol] + H2O [cytosol] + Methanesulfonate [periplasm] → ADP C10H12N5O10P2 [cytosol] + H+ [cytosol] + Methanesulfonate [cytosol] + Phosphate [cytosol] | several | - | (PP_0231 and PP_0232 and PP_0233) or (PP_0237 and PP_0239 and PP_0240) | -
NACt1pp: Nicotinic acid transport via proton symport  periplasm | H+ [periplasm] + Nicotinate [periplasm] ⇌ H+ [cytosol] + Nicotinate [cytosol] | several | - | PP_3940 | -
NAt3pp_copy1: Sodium transport out via proton antiport (cytoplasm to periplasm) | H+ [periplasm] + Sodium [cytosol] ⇌ H+ [cytosol] + Sodium [periplasm] | several | - | PP_1587 or PP_4974 | -
NH4t3pp: Ammonia transport out via proton antiport | H+ [periplasm] + Ammonium [cytosol] → H+ [cytosol] + Ammonium [periplasm] | several | - | PP_5066 | -
NI2t4pp: Nickel transport out via antiport (periplasm) | H+ [periplasm] + Potassium [periplasm] + Nickel [cytosol] → H+ [cytosol] + Potassium [cytosol] + Nickel [periplasm] | several | - | PP_0026 | -
NO3t2pp: Nitrate transport in via proton symport (periplasm) | H+ [periplasm] + Nitrate [periplasm] → H+ [cytosol] + Nitrate [cytosol] | several | - | PP_2092 | -
NO3abcpp: Nitrate transport via ABC system (periplasm) | ATP C10H12N5O13P3 [cytosol] + H2O [cytosol] + Nitrate [periplasm] → ADP C10H12N5O10P2 [cytosol] + H+ [cytosol] + Nitrate [cytosol] + Phosphate [cytosol] | several | 3.6.3.26 | (PP_0207 and PP_0208 and PP_0209) or (PP_3635 and PP_3636 and PP_3637) | -
OAAt2_2pp: Oxaloacetate transport via proton symport 2 H  periplasm | 2 H+ [periplasm] + Oxaloacetate [periplasm] → 2 H+ [cytosol] + Oxaloacetate [cytosol] | several | - | PP_1188 | -
OROTt2_2pp: Orotate transport via proton symport (2 H) (periplasm) | 2 H+ [periplasm] + Orotate C5H3N2O4 [periplasm] → 2 H+ [cytosol] + Orotate C5H3N2O4 [cytosol] | several | - | PP_2056 or PP_2255 | -
PA120abcpp: Phosphatidate transport via ABC system (n-C12:0, periplasm) | ATP C10H12N5O13P3 [cytosol] + H2O [cytosol] + 1,2-didodecanoyl-sn-glycerol 3-phosphate [cytosol] → ADP C10H12N5O10P2 [cytosol] + H+ [cytosol] + Phosphate [cytosol] + 1,2-didodecanoyl-sn-glycerol 3-phosphate [periplasm] | several | - | PP_4935 | -
PA160abcpp: Phosphatidate transport via ABC system (n-C16:0, periplasm) | ATP C10H12N5O13P3 [cytosol] + H2O [cytosol] + 1,2-dihexadecanoyl-sn-glycerol 3-phosphate [cytosol] → ADP C10H12N5O10P2 [cytosol] + H+ [cytosol] + Phosphate [cytosol] + 1,2-dihexadecanoyl-sn-glycerol 3-phosphate [periplasm] | several | - | PP_4935 | -
PA161abcpp: Phosphatidate transport via ABC system (n-C16:1, periplasm) | ATP C10H12N5O13P3 [cytosol] + H2O [cytosol] + 1,2-dihexadec-9-enoyl-sn-glycerol 3-phosphate [cytosol] → ADP C10H12N5O10P2 [cytosol] + H+ [cytosol] + Phosphate [cytosol] + 1,2-dihexadec-9-enoyl-sn-glycerol 3-phosphate [periplasm] | several | - | PP_4935 | -
PA180abcpp: Phosphatidate transport via ABC system (n-C18:0, periplasm) | ATP C10H12N5O13P3 [cytosol] + H2O [cytosol] + 1,2-dioctadecanoyl-sn-glycerol 3-phosphate [cytosol] → ADP C10H12N5O10P2 [cytosol] + H+ [cytosol] + Phosphate [cytosol] + 1,2-dioctadecanoyl-sn-glycerol 3-phosphate [periplasm] | several | - | PP_4935 | -
PA181abcpp: Phosphatidate transport via ABC system (n-C18:1, periplasm) | ATP C10H12N5O13P3 [cytosol] + H2O [cytosol] + 1,2-dioctadec-11-enoyl-sn-glycerol 3-phosphate [cytosol] → ADP C10H12N5O10P2 [cytosol] + H+ [cytosol] + 1,2-dioctadec-11-enoyl-sn-glycerol 3-phosphate [periplasm] + Phosphate [cytosol] | several | - | PP_4935 | -
PACt3: Phenylacetic acid transport via sodium symport MSF | Sodium [periplasm] + Phenylacetic acid [periplasm] ⇌ Sodium [cytosol] + Phenylacetic acid [cytosol] | several | - | PP_3272 | -
PE120abcpp: Phosphatidylethanolamine transport via ABC system (n-C12:0, periplasm) | ATP C10H12N5O13P3 [cytosol] + H2O [cytosol] + Phosphatidylethanolamine (didodecanoyl, n-C12:0) [cytosol] → ADP C10H12N5O10P2 [cytosol] + H+ [cytosol] + Phosphatidylethanolamine (didodecanoyl, n-C12:0) [periplasm] + Phosphate [cytosol] | several | - | PP_4935 | -
PE140abcpp: Phosphatidylethanolamine transport via ABC system (n-C14:0, periplasm) | ATP C10H12N5O13P3 [cytosol] + H2O [cytosol] + Phosphatidylethanolamine (ditetradecanoyl, n-C14:0) [cytosol] → ADP C10H12N5O10P2 [cytosol] + H+ [cytosol] + Phosphatidylethanolamine (ditetradecanoyl, n-C14:0) [periplasm] + Phosphate [cytosol] | several | - | PP_4935 | -
PE141abcpp: Phosphatidylethanolamine transport via ABC system (n-C14:1, periplasm) | ATP C10H12N5O13P3 [cytosol] + H2O [cytosol] + Phosphatidylethanolamine (ditetradec-7-enoyl, n-C14:1) [cytosol] → ADP C10H12N5O10P2 [cytosol] + H+ [cytosol] + Phosphate [cytosol] + Phosphatidylethanolamine (ditetradec-7-enoyl, n-C14:1) [periplasm] | several | - | PP_4935 | -
PE160abcpp: Phosphatidylethanolamine transport via ABC system (n-C16:0, periplasm) | ATP C10H12N5O13P3 [cytosol] + H2O [cytosol] + Phosphatidylethanolamine (dihexadecanoyl, n-C16:0) [cytosol] → ADP C10H12N5O10P2 [cytosol] + H+ [cytosol] + Phosphate [cytosol] + Phosphatidylethanolamine (dihexadecanoyl, n-C16:0) [periplasm] | several | - | PP_4935 | -
PE161abcpp: Phosphatidylethanolamine transport via ABC system (n-C16:1, periplasm) | ATP C10H12N5O13P3 [cytosol] + H2O [cytosol] + Phosphatidylethanolamine (dihexadec-9enoyl, n-C16:1) [cytosol] → ADP C10H12N5O10P2 [cytosol] + H+ [cytosol] + Phosphate [cytosol] + Phosphatidylethanolamine (dihexadec-9enoyl, n-C16:1) [periplasm] | several | - | PP_4935 | -
PE180abcpp: Phosphatidylethanolamine transport via ABC system (n-C18:0, periplasm) | ATP C10H12N5O13P3 [cytosol] + H2O [cytosol] + Phosphatidylethanolamine (dioctadecanoyl, n-C18:0) [cytosol] → ADP C10H12N5O10P2 [cytosol] + H+ [cytosol] + Phosphate [cytosol] + Phosphatidylethanolamine (dioctadecanoyl, n-C18:0) [periplasm] | several | - | PP_4935 | -
PE181abcpp: Phosphatidylethanolamine transport via ABC system (n-C18:1, periplasm) | ATP C10H12N5O13P3 [cytosol] + H2O [cytosol] + Phosphatidylethanolamine (dioctadec-11-enoyl, n-C18:1) [cytosol] → ADP C10H12N5O10P2 [cytosol] + H+ [cytosol] + Phosphate [cytosol] + Phosphatidylethanolamine (dioctadec-11-enoyl, n-C18:1) [periplasm] | several | - | PP_4935 | -
PG120abcpp: Phosphatidylglycerol transport via ABC system (n-C12:0, periplasm) | ATP C10H12N5O13P3 [cytosol] + H2O [cytosol] + Phosphatidylglycerol (didodecanoyl, n-C12:0) [cytosol] → ADP C10H12N5O10P2 [cytosol] + H+ [cytosol] + Phosphate [cytosol] + Phosphatidylglycerol (didodecanoyl, n-C12:0) [periplasm] | several | - | PP_4935 | -
PG140abcpp: Phosphatidylglycerol transport via ABC system (n-C14:0, periplasm) | ATP C10H12N5O13P3 [cytosol] + H2O [cytosol] + Phosphatidylglycerol (ditetradecanoyl, n-C14:0) [cytosol] → ADP C10H12N5O10P2 [cytosol] + H+ [cytosol] + Phosphate [cytosol] + Phosphatidylglycerol (ditetradecanoyl, n-C14:0) [periplasm] | several | - | PP_4935 | -
PG141abcpp: Phosphatidylglycerol transport via ABC system (n-C14:1, periplasm) | ATP C10H12N5O13P3 [cytosol] + H2O [cytosol] + Phosphatidylglycerol (ditetradec-7-enoyl, n-C14:1) [cytosol] → ADP C10H12N5O10P2 [cytosol] + H+ [cytosol] + Phosphate [cytosol] + Phosphatidylglycerol (ditetradec-7-enoyl, n-C14:1) [periplasm] | several | - | PP_4935 | -
PG160abcpp: Phosphatidylglycerol transport via ABC system (n-C16:0, periplasm) | ATP C10H12N5O13P3 [cytosol] + H2O [cytosol] + Phosphatidylglycerol (dihexadecanoyl, n-C16:0) [cytosol] → ADP C10H12N5O10P2 [cytosol] + H+ [cytosol] + Phosphate [cytosol] + Phosphatidylglycerol (dihexadecanoyl, n-C16:0) [periplasm] | several | - | PP_4935 | -
PG161abcpp: Phosphatidylglycerol transport via ABC system (n-C16:1, periplasm) | ATP C10H12N5O13P3 [cytosol] + H2O [cytosol] + Phosphatidylglycerol (dihexadec-9-enoyl, n-C16:1) [cytosol] → ADP C10H12N5O10P2 [cytosol] + H+ [cytosol] + Phosphate [cytosol] + Phosphatidylglycerol (dihexadec-9-enoyl, n-C16:1) [periplasm] | several | - | PP_4935 | -
PG180abcpp: Phosphatidylglycerol transport via ABC system (n-C18:0, periplasm) | ATP C10H12N5O13P3 [cytosol] + H2O [cytosol] + Phosphatidylglycerol (dioctadecanoyl, n-C18:0) [cytosol] → ADP C10H12N5O10P2 [cytosol] + H+ [cytosol] + Phosphate [cytosol] + Phosphatidylglycerol (dioctadecanoyl, n-C18:0) [periplasm] | several | - | PP_4935 | -
PG181abcpp: Phosphatidylglycerol transport via ABC system (n-C18:1, periplasm) | ATP C10H12N5O13P3 [cytosol] + H2O [cytosol] + Phosphatidylglycerol (dioctadec-11-enoyl, n-C18:1) [cytosol] → ADP C10H12N5O10P2 [cytosol] + H+ [cytosol] + Phosphate [cytosol] + Phosphatidylglycerol (dioctadec-11-enoyl, n-C18:1) [periplasm] | several | - | PP_4935 | -
PGP120abcpp: Phosphatidylglycerophosphate transport via ABC system (n-C12:0, periplasm) | ATP C10H12N5O13P3 [cytosol] + H2O [cytosol] + Phosphatidylglycerophosphate (didodecanoyl, n-C12:0) [cytosol] → ADP C10H12N5O10P2 [cytosol] + H+ [cytosol] + Phosphate [cytosol] + Phosphatidylglycerophosphate (didodecanoyl, n-C12:0) [periplasm] | several | - | PP_4935 | -
PGP140abcpp: Phosphatidylglycerophosphate transport via ABC system (n-C14:0, periplasm) | ATP C10H12N5O13P3 [cytosol] + H2O [cytosol] + Phosphatidylglycerophosphate (ditetradecanoyl, n-C14:0) [cytosol] → ADP C10H12N5O10P2 [cytosol] + H+ [cytosol] + Phosphate [cytosol] + Phosphatidylglycerophosphate (ditetradecanoyl, n-C14:0) [periplasm] | several | - | PP_4935 | -
PGP141abcpp: Phosphatidylglycerophosphate transport via ABC system (n-C14:1, periplasm) | ATP C10H12N5O13P3 [cytosol] + H2O [cytosol] + Phosphatidylglycerophosphate (ditetradec-7-enoyl, n-C14:1) [cytosol] → ADP C10H12N5O10P2 [cytosol] + H+ [cytosol] + Phosphate [cytosol] + Phosphatidylglycerophosphate (ditetradec-7-enoyl, n-C14:1) [periplasm] | several | - | PP_4935 | -
PGP160abcpp: Phosphatidylglycerophosphate transport via ABC system (n-C16:0, periplasm) | ATP C10H12N5O13P3 [cytosol] + H2O [cytosol] + Phosphatidylglycerophosphate (dihexadecanoyl, n-C16:0) [cytosol] → ADP C10H12N5O10P2 [cytosol] + H+ [cytosol] + Phosphate [cytosol] + Phosphatidylglycerophosphate (dihexadecanoyl, n-C16:0) [periplasm] | several | - | PP_4935 | -
PGP161abcpp: Phosphatidylglycerophosphate transport via ABC system (n-C16:1, periplasm) | ATP C10H12N5O13P3 [cytosol] + H2O [cytosol] + Phosphatidylglycerophosphate (dihexadec-9-enoyl, n-C16:1) [cytosol] → ADP C10H12N5O10P2 [cytosol] + H+ [cytosol] + Phosphate [cytosol] + Phosphatidylglycerophosphate (dihexadec-9-enoyl, n-C16:1) [periplasm] | several | - | PP_4935 | -
PGP180abcpp: Phosphatidylglycerophosphate transport via ABC system (n-C18:0, periplasm) | ATP C10H12N5O13P3 [cytosol] + H2O [cytosol] + Phosphatidylglycerophosphate (dioctadecanoyl, n-C18:0) [cytosol] → ADP C10H12N5O10P2 [cytosol] + H+ [cytosol] + Phosphate [cytosol] + Phosphatidylglycerophosphate (dioctadecanoyl, n-C18:0) [periplasm] | several | - | PP_4935 | -
PGP181abcpp: Phosphatidylglycerophosphate transport via ABC system (n-C18:1, periplasm) | ATP C10H12N5O13P3 [cytosol] + H2O [cytosol] + Phosphatidylglycerophosphate (dioctadec-11-enoyl, n-C18:1) [cytosol] → ADP C10H12N5O10P2 [cytosol] + H+ [cytosol] + Phosphate [cytosol] + Phosphatidylglycerophosphate (dioctadec-11-enoyl, n-C18:1) [periplasm] | several | - | PP_4935 | -
PHEt2rpp: L-phenylalanine reversible transport via proton symport (periplasm) | H+ [periplasm] + L-Phenylalanine [periplasm] ⇌ H+ [cytosol] + L-Phenylalanine [cytosol] | several | - | PP_0927 or PP_4492 or PP_4495 | -
PIt7ipp: Phosphate transport in via three Na+ symporter (periplasm) | 3 Sodium [periplasm] + Phosphate [periplasm] → 3 Sodium [cytosol] + Phosphate [cytosol] | several | - | PP_0145 | - Closed in the default model.
PNTOt4pp: Pantothenate sodium symporter (periplasm) | Sodium [periplasm] + (R)-Pantothenate [periplasm] → Sodium [cytosol] + (R)-Pantothenate [cytosol] | several | - | PP_4524 | -
PROt2rpp: L-proline reversible transport via proton symport (periplasm) | H+ [periplasm] + L-Proline [periplasm] → H+ [cytosol] + L-Proline [cytosol] | several | - | PP_1059 or PP_2914 or PP_5031 | -
PROt4pp: Na+/Proline-L symporter (periplasm) | Sodium [periplasm] + L-Proline [periplasm] → Sodium [cytosol] + L-Proline [cytosol] | several | - | PP_4946 | -
PTRCabcpp: Putrescine transport via ABC system (periplasm) | ATP C10H12N5O13P3 [cytosol] + H2O [cytosol] + Putrescine [periplasm] → ADP C10H12N5O10P2 [cytosol] + H+ [cytosol] + Phosphate [cytosol] + Putrescine [cytosol] | several | 3.6.3.31 | (PP_0411 and PP_0412 and PP_0413 and PP_0414) or (PP_0873 and PP_5177 and PP_5178 and PP_5179) or (PP_3147 and PP_5177 and PP_5178 and PP_5179) or (PP_5177 and PP_5178 and PP_5179 and PP_5180) or (PP_5177 and PP_5178 and PP_5179 and PP_5181) or (PP_5177 and PP_5178 and PP_5179 and PP_5341) | -
PTRCt2pp: Putrescine transport in via proton symport | H+ [periplasm] + Putrescine [periplasm] → H+ [cytosol] + Putrescine [cytosol] | several | - | PP_1229 or PP_2586 or PP_2802 | -
QUINtpp: Quinateproton symport transport | H+ [periplasm] + Quinate [periplasm] ⇌ H+ [cytosol] + Quinate [cytosol] | several | - | PP_2553 | -
SERt2rpp: L-serine reversible transport via proton symport (periplasm) | H+ [periplasm] + L-Serine [periplasm] ⇌ H+ [cytosol] + L-Serine [cytosol] | several | - | PP_3589 | -
SERt4pp: L-serine via sodium symport (periplasm) | Sodium [periplasm] + L-Serine [periplasm] → Sodium [cytosol] + L-Serine [cytosol] | several | - | PP_2443 | -
SKMt2pp: Shikimate transport in via proton symport (periplasm) | H+ [periplasm] + Shikimate [periplasm] → H+ [cytosol] + Shikimate [cytosol] | several | - | PP_2553 | -
SO4t4pp_1: Sulfate transport via sodium symport | Sodium [periplasm] + Sulfate [periplasm] → Sodium [cytosol] + Sulfate [cytosol] | several | - | PP_3931 | -
SUCCt2_2pp: Succinate transport via proton symport (2 H) (periplasm) | 2 H+ [periplasm] + Succinate [periplasm] → 2 H+ [cytosol] + Succinate [cytosol] | several | - | PP_1188 or PP_2056 or PP_2255 | -
SULFACabcpp: Sulfoacetate transport via ABC system (periplasm) | ATP C10H12N5O13P3 [cytosol] + H2O [cytosol] + Sulfoacetate [periplasm] → ADP C10H12N5O10P2 [cytosol] + H+ [cytosol] + Phosphate [cytosol] + Sulfoacetate [cytosol] | several | - | (PP_0231 and PP_0232 and PP_0233) or (PP_0237 and PP_0239 and PP_0240) | -
TAURabcpp: Taurine transport via ABC system (periplasm) | ATP C10H12N5O13P3 [cytosol] + H2O [cytosol] + Taurine C2H7NO3S [periplasm] → ADP C10H12N5O10P2 [cytosol] + H+ [cytosol] + Phosphate [cytosol] + Taurine C2H7NO3S [cytosol] | several | 3.6.3.36 | (PP_0231 and PP_0232 and PP_0233) or (PP_0237 and PP_0239 and PP_0240) | -
THYMt4pp: Thymine transport out via proton antiport  periplasm | H+ [periplasm] + Thymine C5H6N2O2 [periplasm] → H+ [cytosol] + Thymine C5H6N2O2 [cytosol] | several | - | PP_4035 | -
TRPt2rpp: L-tryptophan reversible transport via proton symport (periplasm) | H+ [periplasm] + L-Tryptophan [periplasm] ⇌ H+ [cytosol] + L-Tryptophan [cytosol] | several | - | PP_0927 or PP_4492 | -
TYRt2rpp: L-tyrosine reversible transport via proton symport (periplasm) | H+ [periplasm] + L-Tyrosine [periplasm] ⇌ H+ [cytosol] + L-Tyrosine [cytosol] | several | - | PP_0927 or PP_4492 or PP_4495 | -
UHBZ1t_pp: UHBZ1t LPAREN pp RPAREN | 4-Hydroxybenzoate [periplasm] + H+ [periplasm] ⇌ 4-Hydroxybenzoate [cytosol] + H+ [cytosol] | several | - | PP_1376 | -
URAt2pp: Uracil transport in via proton symport (periplasm) | H+ [periplasm] + Uracil [periplasm] → H+ [cytosol] + Uracil [cytosol] | several | - | PP_0745 or PP_3992 or PP_4290 or PP_4643 | -
UREA2t2pp: Urea reversible transport via proton symport  2 H | 2 H+ [periplasm] + Urea CH4N2O [periplasm] → 2 H+ [cytosol] + Urea CH4N2O [cytosol] | several | - | PP_4302 | -
UREAtpp: Urea transport via facilitate diffusion (periplasm) | Urea CH4N2O [periplasm] ⇌ Urea CH4N2O [cytosol] | several | - | PP_1076 | -
VALt2rpp: L-valine reversible transport via proton symport (periplasm) | H+ [periplasm] + L-Valine [periplasm] ⇌ H+ [cytosol] + L-Valine [cytosol] | several | - | PP_4184 | -
VANKpp: Vanillateproton symport transport | H+ [periplasm] + Vanillate [periplasm] ⇌ H+ [cytosol] + Vanillate [cytosol] | several | - | PP_3740 | -
VNLNpp: Vanillinproton symport transport | H+ [periplasm] + Vanillin [periplasm] ⇌ H+ [cytosol] + Vanillin [cytosol] | several | - | PP_3740 | -
XANt2pp: Xanthine transport in via proton symport (periplasm) | H+ [periplasm] + Xanthine [periplasm] → H+ [cytosol] + Xanthine [cytosol] | several | - | PP_0745 or PP_3992 or PP_4290 or PP_4643 | -
ZN2t4pp: Zinc transport out via antiport (periplasm) | H+ [periplasm] + Potassium [periplasm] + Zinc [cytosol] → H+ [cytosol] + Potassium [cytosol] + Zinc [periplasm] | several | - | PP_0026 | -
4HPTNtpp: 4 Hydroxypentanoate transport via Na symport | Sodium [periplasm] + 4 Hydroxypentanoate [periplasm] → Sodium [cytosol] + 4 Hydroxypentanoate [cytosol] | several | - | PP_2796 and PP_2797 | -
4OXPTNtpp: 4 Oxopentanoate transport via Na symport | Sodium [periplasm] + 4 Oxopentanoate [periplasm] → Sodium [cytosol] + 4 Oxopentanoate [cytosol] | several | - | PP_2796 and PP_2797 | -
6HNACt1pp: 6 Hydroxy Nicotinic acid transport via proton symport  periplasm | 6-Hydroxynicotinate [periplasm] + H+ [periplasm] ⇌ 6-Hydroxynicotinate [cytosol] + H+ [cytosol] | several | - | PP_3940 | -
ABUTt2pp: 4-aminobutyrate transport in via proton symport (periplasm) | 4-Aminobutanoate [periplasm] + H+ [periplasm] → 4-Aminobutanoate [cytosol] + H+ [cytosol] | several | - | PP_2543 or PP_2911 or PP_4106 or PP_4756 | -
ACACt2pp: Acetoacetate transport via proton symport  (periplasm) | Acetoacetate [periplasm] + H+ [periplasm] ⇌ Acetoacetate [cytosol] + H+ [cytosol] | several | - | PP_3124 | -
ACt2rpp: Acetate reversible transport via proton symport (periplasm) | Acetate [periplasm] + H+ [periplasm] ⇌ Acetate [cytosol] + H+ [cytosol] | several | - | - | -
ACt4pp: Na+/Acetate symport (periplasm) | Acetate [periplasm] + Sodium [periplasm] → Acetate [cytosol] + Sodium [cytosol] | several | - | PP_1743 | -
ACt5pp: Acetate transport in via proton symport | Acetate [periplasm] + 2 H+ [periplasm] → Acetate [cytosol] + 2 H+ [cytosol] | several | - | PP_1188 | -
ADEt2rpp: Adenine transport via proton symport (reversible) (periplasm) | Adenine [periplasm] + H+ [periplasm] ⇌ Adenine [cytosol] + H+ [cytosol] | several | - | PP_4653 | -
ADOCBLabcpp: Adenosylcobalamin transport via ABC system (periplasm) | Adenosylcobalamin [periplasm] + ATP C10H12N5O13P3 [cytosol] + H2O [cytosol] → Adenosylcobalamin [cytosol] + ADP C10H12N5O10P2 [cytosol] + H+ [cytosol] + Phosphate [cytosol] | several | - | (PP_0524 and PP_2416 and PP_2417) or (PP_0524 and PP_4687 and PP_4688) | -
AEPabcpp: AEP transport via ABC system periplasm | 2-Aminoethylphosphonate [periplasm] + ATP C10H12N5O13P3 [cytosol] + H2O [cytosol] → 2-Aminoethylphosphonate [cytosol] + ADP C10H12N5O10P2 [cytosol] + H+ [cytosol] + Phosphate [cytosol] | several | - | (PP_5135 and PP_5136 and PP_5137) or (PP_0824 and PP_0825 and PP_0826 and PP_0827) | -
AKGt2rpp: 2-oxoglutarate reversible transport via symport (periplasm) | 2-Oxoglutarate [periplasm] + H+ [periplasm] ⇌ 2-Oxoglutarate [cytosol] + H+ [cytosol] | several | - | PP_1400 | -
ALAALAabcpp: D-alanyl-D-alanine (DalaDala) transport via ABC system (periplasm) | D-Alanyl-D-alanine [periplasm] + ATP C10H12N5O13P3 [cytosol] + H2O [cytosol] → ADP C10H12N5O10P2 [cytosol] + D-Alanyl-D-alanine [cytosol] + H+ [cytosol] + Phosphate [cytosol] | several | - | (PP_0878 and PP_0879 and PP_0880 and PP_0881 and PP_0882) or (PP_0878 and PP_0879 and PP_0880 and PP_0881 and PP_0884) or (PP_0878 and PP_0879 and PP_0880 and PP_0881 and PP_0885) | -
ALAt2pp: L-alanine transport in via proton symport (periplasm) | L-Alanine [periplasm] + H+ [periplasm] → L-Alanine [cytosol] + H+ [cytosol] | several | - | PP_4840 | -
ALAt4pp: L-alanine transport in via sodium symport (periplasm) | L-Alanine [periplasm] + Sodium [periplasm] → L-Alanine [cytosol] + Sodium [cytosol] | several | - | PP_0496 | -
ASPabcpp: L-aspartate transport via ABC system (periplasm) | L-Aspartate [periplasm] + ATP C10H12N5O13P3 [cytosol] + H2O [cytosol] → ADP C10H12N5O10P2 [cytosol] + L-Aspartate [cytosol] + H+ [cytosol] + Phosphate [cytosol] | several | 3.6.3.21 | (PP_1068 and PP_1069 and PP_1070 and PP_1071) or (PP_1297 and PP_1298 and PP_1299 and PP_1300) | -
BALAt2pp: Beta-alanine transport in via proton symport (periplasm) | Beta-Alanine [periplasm] + H+ [periplasm] → Beta-Alanine [cytosol] + H+ [cytosol] | several | - | PP_0284 or PP_4840 | -
BHBtpp: Transport of (r)-3-hydroxybutanoate [extraorganism-cytosol](passive) | (R)-3-Hydroxybutanoate [periplasm] + H+ [periplasm] → (R)-3-Hydroxybutanoate [cytosol] + H+ [cytosol] | several | - | PP_3074 | -
BUTSO3abcpp: Butanesulfonate transport via ABC system (periplasm) | ATP C10H12N5O13P3 [cytosol] + Butanesulfonate [periplasm] + H2O [cytosol] → ADP C10H12N5O10P2 [cytosol] + Butanesulfonate [cytosol] + H+ [cytosol] + Phosphate [cytosol] | several | - | (PP_0231 and PP_0232 and PP_0233) or (PP_0237 and PP_0239 and PP_0240) | -
CHOLt4ipp: Choline  sodium cotransport | Choline C5H14NO [periplasm] + Sodium [periplasm] → Choline C5H14NO [cytosol] + Sodium [cytosol] | several | - | PP_0229 or PP_3957 or PP_5061 or PP_5374 | -
CITt_kt: Citrate proton symport periplasm | Citrate [periplasm] + H+ [periplasm] ⇌ Citrate [cytosol] + H+ [cytosol] | several | - | PP_0147 or PP_2057 or PP_2703 | -
CO2tpp: CO2 transporter via diffusion (periplasm) | CO2 [periplasm] ⇌ CO2 [cytosol] | several | - | PP_s0001 | -
COBALTt4pp: Cobalt transport out via proton antiporter (periplasm) | Co2+ [cytosol] + H+ [periplasm] + Potassium [periplasm] → Co2+ [periplasm] + H+ [cytosol] + Potassium [cytosol] | several | - | PP_0026 | -
DALAt2pp: D-alanine transport in via proton symport (periplasm) | D-Alanine [periplasm] + H+ [periplasm] → D-Alanine [cytosol] + H+ [cytosol] | several | - | PP_4840 | -
DSERt2pp: D-serine transport in via proton symport (periplasm) | H+ [periplasm] + D-Serine [periplasm] → H+ [cytosol] + D-Serine [cytosol] | several | - | PP_4840 | -
D_LACt2pp: D-lactate transport via proton symport (periplasm) | H+ [periplasm] + D-Lactate [periplasm] ⇌ H+ [cytosol] + D-Lactate [cytosol] | several | - | PP_4735 | -
3_4DHBZ1t_pp: 3,4DHBZ1t LPAREN pp RPAREN | 3,4-Dihydroxybenzoate [periplasm] + H+ [periplasm] ⇌ 3,4-Dihydroxybenzoate [cytosol] + H+ [cytosol] | several | - | PP_1376 | -
PHEME2abcpp: Protoheme transport via ABC system  periplasm to cytosol | ATP C10H12N5O13P3 [cytosol] + H2O [cytosol] + Protoheme C34H30FeN4O4 [periplasm] → ADP C10H12N5O10P2 [cytosol] + H+ [cytosol] + Phosphate [cytosol] + Protoheme C34H30FeN4O4 [cytosol] | several | - | PP_4686 and PP_4687 and PP_4688 and PP_4689 | -
PHEMEabcpp: Protoheme transport via ABC system (periplasm) | ATP C10H12N5O13P3 [cytosol] + H2O [cytosol] + Protoheme C34H30FeN4O4 [cytosol] → ADP C10H12N5O10P2 [cytosol] + H+ [cytosol] + Protoheme C34H30FeN4O4 [periplasm] + Phosphate [cytosol] | several | 3.6.3.41 | PP_4325 and PP_4326 and PP_4327 | -
THRt2pp: L-threonine efflux transport via proton antiport (periplasm) | H+ [periplasm] + L-Threonine [cytosol] → H+ [cytosol] + L-Threonine [periplasm] | several | - | PP_2239 | -
THRt4pp: L-threonine  via sodium symport (periplasm) | Sodium [periplasm] + L-Threonine [periplasm] → Sodium [cytosol] + L-Threonine [cytosol] | several | - | PP_2443 | -